# De Novo Triacylglycerol Biosynthesis TG(24:0/18:1(11Z)/22:1(13Z)) (SMP0020268, PW021143)

Organism: Homo sapiens
Category: Metabolic

## Summary
A triglyceride (TG, triacylglycerol, TAG, or triacylglyceride) is an ester derived from glycerol and three fatty acids. Triglycerides are the main constituents of body fat in humans and other animals, as well as vegetable fat. They are also present in the blood to enable the bidirectional transference of adipose fat and blood glucose from the liver, and are a major component of human skin oils. (Wikipedia) De novo biosynthesis of triglycerides is also known as the phosphatidic acid pathway, and it is mainly associated with the liver and adipose tissue. All membrane-localized enzymes are coloured dark green in the image. First, dihydroxyacetone phosphate (or glycerone phosphate) from glycolysis is used by the cytosolic enzyme glycerol-3-phosphate dehydrogenase [NAD(+)] to synthesize sn-glycerol 3-phosphate. Second, the mitochondrial outer membrane enzyme glycerol-3-phosphate acyltransferase esterifies an acyl-group to the sn-1 position of sn-glycerol 3-phosphate to form 1-acyl-sn-glycerol 3-phosphate (lysophosphatidic acid or LPA). The next three steps are localized to the endoplasmic reticulum membrane. The enzyme 1-acyl-sn-glycerol-3-phosphate acyltransferase converts LPA into phosphatidic acid (1,2-diacyl-sn-glycerol 3-phosphate) by esterifying an acyl-group to the sn-2 position of the glycerol backbone. Next, magnesium-dependent phosphatidate phosphatase catalyzes the conversion of phosphatidic acid into diacylglycerol. Last, the enzyme diacylglycerol O-acyltransferase synthesizes triacylglycerol from diacylglycerol and a fatty acyl-CoA.

## Proteins
Glycerol-3-phosphate acyltransferase 1, mitochondrial (GPAM, Q9HCL2); Glycerol-3-phosphate dehydrogenase [NAD(+)], cytoplasmic (GPD1, P21695); 1-acyl-sn-glycerol-3-phosphate acyltransferase alpha (AGPAT1, Q99943); Diacylglycerol O-acyltransferase 1 (DGAT1, O75907); Phosphatidate phosphatase LPIN1 (LPIN1, Q14693)

## Metabolites
Coenzyme A; DG(24:0/18:1(11Z)/0:0); Dihydroxyacetone phosphate; Erucoyl-CoA; Glycerol 3-phosphate; Hydrogen Ion; LPA(24:0/0:0); NAD; NADH; PA(24:0/18:1(11Z)); Phosphate; TG(24:0/18:1(11Z)/22:1(13Z)); Tetracosanoyl-CoA; Water; cis-Vaccenoyl-CoA

## Steps
1. NADH + Dihydroxyacetone phosphate + Hydrogen Ion => NAD + Glycerol 3-phosphate; catalyst: Glycerol-3-phosphate dehydrogenase [NAD(+)], cytoplasmic (GPD1)
2. Tetracosanoyl-CoA + Glycerol 3-phosphate => Coenzyme A + LPA(24:0/0:0); catalyst: Glycerol-3-phosphate acyltransferase 1, mitochondrial (GPAM)
3. LPA(24:0/0:0) + cis-Vaccenoyl-CoA => Coenzyme A + PA(24:0/18:1(11Z)); catalyst: 1-acyl-sn-glycerol-3-phosphate acyltransferase alpha (AGPAT1)
4. PA(24:0/18:1(11Z)) + Water => DG(24:0/18:1(11Z)/0:0) + Phosphate; catalyst: Phosphatidate phosphatase LPIN1 (LPIN1)
5. DG(24:0/18:1(11Z)/0:0) + Erucoyl-CoA => Coenzyme A + TG(24:0/18:1(11Z)/22:1(13Z)); catalyst: Diacylglycerol O-acyltransferase 1 (DGAT1)

## Linked pathways
Glycolysis via Dihydroxyacetone phosphate

## References
PMID 18238778, PMID 21873652, PMID 16214399, PMID 8944226, PMID 24549054, PMID 7772607, PMID 14702039, PMID 17974005